# Cardiolipin Biosynthesis CL(18:0/22:5(4Z,7Z,10Z,13Z,16Z)/18:1(11Z)/18:1(11Z)) (SMP0078489, PW079505)

Organism: Bos taurus
Category: Metabolic

## Summary
Cardiolipin (CL) is an important component of the inner mitochondrial membrane where it constitutes about 20% of the total lipid composition. It is essential for the optimal function of numerous enzymes that are involved in mitochondrial energy metabolism. (Wikipedia) Cardiolipin biosynthesis occurs mainly in the mitochondria, but there also exists an alternative synthesis route for CDP-diacylglycerol that takes place in the endoplasmic reticulum. This second route may supplement this pathway. All membrane-localized enzymes are coloured dark green in the image. First, dihydroxyacetone phosphate (or glycerone phosphate) from glycolysis is used by the cytosolic enzyme glycerol-3-phosphate dehydrogenase [NAD(+)] to synthesize sn-glycerol 3-phosphate. Second, the mitochondrial outer membrane enzyme glycerol-3-phosphate acyltransferase esterifies an acyl-group to the sn-1 position of sn-glycerol 3-phosphate to form 1-acyl-sn-glycerol 3-phosphate (lysophosphatidic acid or LPA). Third, the enzyme 1-acyl-sn-glycerol-3-phosphate acyltransferase converts LPA into phosphatidic acid (PA or 1,2-diacyl-sn-glycerol 3-phosphate) by esterifying an acyl-group to the sn-2 position of the glycerol backbone. PA is then transferred to the inner mitochondrial membrane to continue cardiolipin synthesis. Fourth, magnesium-dependent phosphatidate cytidylyltransferase catalyzes the conversion of PA into CDP-diacylglycerol. Fifth, CDP-diacylglycerol--glycerol-3-phosphate 3-phosphatidyltransferase synthesizes phosphatidylglycerophosphate (PGP). Sixth, phosphatidylglycerophosphatase and protein-tyrosine phosphatase dephosphorylates PGP to form phosphatidylglycerol (PG). Last, cardiolipin synthase catalyzes the synthesis of cardiolipin by transferring a phosphatidyl group from a second CDP-diacylglycerol to PG. It requires a divalent metal cation cofactor.

## Steps
1. NADH + Dihydroxyacetone phosphate + Hydrogen Ion => NAD + Glycerol 3-phosphate; catalysed by Glycerol-3-phosphate dehydrogenase [NAD(+)], cytoplasmic (GPD1)
2. Stearoyl-CoA + Glycerol 3-phosphate => Coenzyme A + LPA(18:0/0:0); catalysed by Dihydroxyacetone phosphate acyltransferase (GNPAT)
3. Osbondoyl-CoA + LPA(18:0/0:0) => Coenzyme A + PA(18:0/22:5(4Z,7Z,10Z,13Z,16Z)); catalysed by 1-acyl-sn-glycerol-3-phosphate acyltransferase delta (AGPAT4)
4. Transport: PA(18:0/22:5(4Z,7Z,10Z,13Z,16Z)) [Mitochondrial Outer Membrane] => PA(18:0/22:5(4Z,7Z,10Z,13Z,16Z)) [Mitochondrial Inner Membrane]
5. Cytidine triphosphate + PA(18:0/22:5(4Z,7Z,10Z,13Z,16Z)) => CDP-DG(18:0/22:5(4Z,7Z,10Z,13Z,16Z)) + Pyrophosphate; catalysed by Phosphatidate cytidylyltransferase 2 (CDS2); EC 2.7.7.41
6. CDP-DG(18:0/22:5(4Z,7Z,10Z,13Z,16Z)) + Glycerol 3-phosphate => Cytidine monophosphate + PGP(18:0/22:5(4Z,7Z,10Z,13Z,16Z)); catalysed by CDP-diacylglycerol--glycerol-3-phosphate 3-phosphatidyltransferase, mitochondrial (PGS1); EC 2.7.8.5
7. Water + PGP(18:0/22:5(4Z,7Z,10Z,13Z,16Z)) => PG(18:0/22:5(4Z,7Z,10Z,13Z,16Z)) + Phosphate; catalysed by Protein tyrosine phosphatase, mitochondrial 1 (PTPMT1)
8. PG(18:0/22:5(4Z,7Z,10Z,13Z,16Z)) + CDP-DG(18:1(11Z)/18:1(11Z)) => Cytidine monophosphate + CL(18:0/22:5(4Z,7Z,10Z,13Z,16Z)/18:1(11Z)/18:1(11Z)); catalysed by CRLS1 protein (CRLS1)

## Linked pathways
Glycolysis via Dihydroxyacetone phosphate

## Proteins
Glycerol-3-phosphate dehydrogenase [NAD(+)], cytoplasmic (GPD1, Q5EA88); Phosphatidate cytidylyltransferase 2 (CDS2, A0JNC1); Dihydroxyacetone phosphate acyltransferase (GNPAT, A4IF87); CDP-diacylglycerol--glycerol-3-phosphate 3-phosphatidyltransferase, mitochondrial (PGS1, Q2KJ28); CRLS1 protein (CRLS1, A5PJS7); Protein tyrosine phosphatase, mitochondrial 1 (PTPMT1, Q2NKZ7); 1-acyl-sn-glycerol-3-phosphate acyltransferase delta (AGPAT4, Q5E9R2)

## Metabolites
CDP-DG(18:0/22:5(4Z,7Z,10Z,13Z,16Z)); CDP-DG(18:1(11Z)/18:1(11Z)); CL(18:0/22:5(4Z,7Z,10Z,13Z,16Z)/18:1(11Z)/18:1(11Z)); Coenzyme A; Cytidine monophosphate; Cytidine triphosphate; Dihydroxyacetone phosphate; Glycerol 3-phosphate; Hydrogen Ion; LPA(18:0/0:0); NAD; NADH; Osbondoyl-CoA; PA(18:0/22:5(4Z,7Z,10Z,13Z,16Z)); PG(18:0/22:5(4Z,7Z,10Z,13Z,16Z)); PGP(18:0/22:5(4Z,7Z,10Z,13Z,16Z)); Phosphate; Pyrophosphate; Stearoyl-CoA; Water